Pathway: Fructose and mannose metabolism - Chromobacterium phragmitis IIBBL 112-1
KEGG pathway chri00051
Organism: Chromobacterium phragmitis IIBBL 112-1 (Prokaryotes > Bacteria > Betaproteobacteria > Chromobacterium)
Derived from the reference map by orthology, which does not show that the pathway is active here.
Class: Metabolism > Carbohydrate metabolism

GDP-Man biosynthesis, Fru-6P => GDP-Man (module M01000, complete in this genome)
1. D-Fructose 6-phosphate <=> D-Mannose 6-phosphate. D-Mannose 6-phosphate <=> D-Fructose 6-phosphate (R00772, EC 5.3.1.8). Catalysed by mannose-6-phosphate isomerase: manA (DK842_18890); mannose-1-phosphate guanylyltransferase / mannose-6-phosphate isomerase: DK842_11395.
2. D-Mannose 6-phosphate <=> D-Mannose 1-phosphate (R01818, EC 5.4.2.8). Catalysed by phosphomannomutase / phosphoglucomutase: DK842_17695.
3. D-Mannose 1-phosphate => GDP-mannose. GTP + D-Mannose 1-phosphate <=> Diphosphate + GDP-mannose (R00885, EC 2.7.7.13). Catalysed by mannose-1-phosphate guanylyltransferase / mannose-6-phosphate isomerase: DK842_11395.

GDP-L-Fuc biosynthesis, GDP-Man => GDP-L-Fuc (module M01016, complete in this genome)
1. GDP-mannose => GDP-4-dehydro-6-deoxy-D-mannose. GDP-mannose <=> GDP-4-dehydro-6-deoxy-D-mannose + H2O (R00888, EC 4.2.1.47). Catalysed by GDPmannose 4,6-dehydratase: gmd (DK842_11405).
2. GDP-4-dehydro-6-deoxy-D-mannose => GDP-L-fucose. GDP-L-fucose + NADP+ <=> GDP-4-dehydro-6-deoxy-D-mannose + NADPH + H+ (R05692, EC 1.1.1.271). Catalysed by GDP-L-fucose synthase: DK842_11400.

Further reactions
- D-Fructose => D-Fructose 6-phosphate. ATP + D-Fructose <=> ADP + D-Fructose 6-phosphate (R00760, EC 2.7.1.4). Catalysed by fructokinase: DK842_14695.
- D-Fructose 6-phosphate => D-Fructose 1,6-bisphosphate. ATP + D-Fructose 6-phosphate <=> ADP + D-Fructose 1,6-bisphosphate (R00756, EC 2.7.1.11). Catalysed by ATP-dependent phosphofructokinase / diphosphate-dependent phosphofructokinase: DK842_15955.
- D-Fructose 1,6-bisphosphate => D-Fructose 6-phosphate. D-Fructose 1,6-bisphosphate + H2O <=> D-Fructose 6-phosphate + Orthophosphate (R00762, EC 3.1.3.11). Catalysed by fructose-1,6-bisphosphatase I: DK842_19435.
- D-Fructose 6-phosphate <=> D-Fructose 1,6-bisphosphate. Diphosphate + D-Fructose 6-phosphate <=> Orthophosphate + D-Fructose 1,6-bisphosphate (R00764, EC 2.7.1.90). Catalysed by ATP-dependent phosphofructokinase / diphosphate-dependent phosphofructokinase: DK842_15955.
- D-Fructose 1,6-bisphosphate <=> D-Glyceraldehyde 3-phosphate. D-Fructose 1,6-bisphosphate <=> Glycerone phosphate + D-Glyceraldehyde 3-phosphate (R01068, EC 4.1.2.13). Catalysed by fructose-bisphosphate aldolase, class II: DK842_08415.
- D-Glyceraldehyde 3-phosphate <=> Glycerone phosphate (R01015, EC 5.3.1.1). Catalysed by triosephosphate isomerase (TIM): DK842_12215.
- D-Fructose 1-phosphate <=> Glycerone phosphate + D-Glyceraldehyde (R02568, EC 4.1.2.13). Catalysed by fructose-bisphosphate aldolase, class II: DK842_08415.
- D-Fructose 1-phosphate => D-Fructose 1,6-bisphosphate. ATP + D-Fructose 1-phosphate <=> ADP + D-Fructose 1,6-bisphosphate (R13203, EC 2.7.1.56). Catalysed by 1-phosphofructokinase: pfkB (DK842_22310).
- D-Fructose => D-Fructose 1-phosphate. Protein N(pi)-phospho-L-histidine + D-Fructose <=> Protein histidine + D-Fructose 1-phosphate (R03232, EC 2.7.1.202). Catalysed by fructose PTS system EIIBC or EIIC component: DK842_22315, DK842_18875.
- D-Mannose => D-Mannose 6-phosphate. Protein N(pi)-phospho-L-histidine + D-Mannose <=> Protein histidine + D-Mannose 6-phosphate (R02630, EC 2.7.1.191). Catalysed by mannose PTS system EIIA component: DK842_05280.

Modules complete in this genome
- GDP-L-Fuc biosynthesis, GDP-Man => GDP-L-Fuc (M01016)
- GDP-Man biosynthesis, Fru-6P => GDP-Man (M01000)
